1432052.3 (emmamglass/ProbioticsAndWomensHealth): Reactions with no subsystem
Organism: Eisenbergiella tayi
100 reactions and 306 genes.
The model names genes by KEGG entries, such as pfla:Pflav_073950. These are probably homologs, not this organism's own genes.

1. O3-Acetyl-L-serine acetate-lyase (adding hydrogen sulfide) (rxn33241_c), EC 2.5.1.47, 2.5.1.49
   H2S2O3 + O-Acetyl-L-serine + trdrd <-> Acetate + Sulfite + L-Cysteine + H+ + trdox  (cytosol)
   Genes: pfla:Pflav_073950 or gfe:Gferi_06120 or taz:TREAZ_3199 or cso:CLS_27330 or rho:RHOM_09130 or aeq:AEQU_1955 or tbe:Trebr_0504

2. Hydrogen Sulfide Nadp Oxidoreductase (rxn31408_c)
   3 H2O + NADP + H2S <-> NADPH + 5 H+ + Sulfite  (cytosol)
   Genes: mfz:AOB57_012510

3. Protein biosynthesis (protein_rxn)
   0.5 L-Alanine + 0.25 L-Arginine + 0.5 L-Asparagine + 0.5 L-Aspartate + 0.05 L-Cysteine + 0.25 L-Glutamine + 0.5 L-Glutamate + 0.5 Glycine + 0.05 L-Histidine + 0.5 L-Isoleucine + 0.5 L-Leucine + 0.5 L-Lysine + 0.25 L-Methionine + 0.5 L-Phenylalanine + 0.25 L-Proline + 0.5 L-Serine + 0.5 L-Threonine + 0.05 L-Tryptophan + 0.25 L-Tyrosine + 0.5 L-Valine + H2O + 20 ATP -> Protein biosynthesis + 20 ADP + 20 Phosphate  (cytosol)

4. Biomass Reaction (biomass_GmNeg)
   0.4 Protein biosynthesis + 0.15 RNA transcription + 0.05 DNA replication + 0.05 Lipid + 0.2 Cofactor Pool + 20 H2O + 20 ATP -> Biomass + 20 ADP + 20 Phosphate  (cytosol)

5. phosphopantothenate-cysteine ligase (rxn10003_c)
   CTP + L-Cysteine + 4-phosphopantothenate -> Phosphate + H+ + CDP + (R)-4'-Phosphopantothenoyl-L-cysteine  (cytosol)

6. Pled (rxn26310_c), EC 2.7.7.65
   2 GTP <-> cdiGMP + 2 PPi + 2 H+  (cytosol)
   Genes: fgg:FSB75_09435 or slr:L21SP2_3225 or sbx:CA265_01480 or mgm:Mmc1_2943 or stha:NCTC11429_05170 or pek:FFJ24_001360 or dal:Dalk_2974 or nam:NAMH_1049 or asoc:CB4_03438 or rsb:RS694_11490 or rpr:RP237 or kal:KALB_2852 or awo:Awo_c19010 or gpi:GPICK_07395 or acp:A2cp1_1566 or hebr:AEBR_0662 or caby:Cabys_1654 or mym:A176_003197 or lsd:EMK97_18055 or mzi:HWN40_09105 or scl:sce1764 or paco:AACT_2886 or emt:CPZ25_011810 or agi:FSB73_00360 or ctyk:CTK_C08300 or afl:Aflv_1936 or cpaf:C6V80_04745 or ase:ACPL_7812 or ctc:CTC_01983 or fsi:Flexsi_2012 or nsa:Nitsa_1620 or orm:HTY61_01715 or alp:LPB137_03155 or phy:AJ81_09545 or samy:DB32_003737 or hyo:NNO_1164 or hni:W911_10195 or sua:Saut_0637 or bpro:PMF13cell1_03720 or dap:Dacet_1843 or gtl:EP073_00665 or dau:Daud_0377 or amr:AM1_C0365 or orm:HTY61_05640 or nap:C3L23_00405 or gpa:GPA_18190 or ful:C4N20_05215 or pdc:CDIF630_00650 or wri:WRi_002100 or daf:Desaf_1648 or ark:D6B99_10460 or pcm:AY601_2202 or drm:Dred_0651 or ddr:Deide_2p00540 or sphy:CHN51_07405 or nap:C3L23_05350 or nim:W01_15340 or chit:FW415_19480 or wsu:WS0414 or psuu:Psuf_074940 or gba:J421_2715 or gtl:EP073_05690 or vvy:VV0772 or wsu:WS0344 or can:Cyan10605_3168 or vin:AKJ08_0750 or meso:BSQ44_12385 or erb:A4V01_10965 or kur:ASO14_2965 or ark:D6B99_09295 or pep:AQ505_20000 or drm:Dred_1554 or rgi:RGI145_07785 or awa:AA650_14330 or acp:A2cp1_3625 or mzi:HWN40_06070 or tjr:TherJR_1765 or kst:KSMBR1_1896 or har:HEAR0779

7. Phosphodiesterase (Misleading) (rxn26073_c), EC 3.1.4.52
   H2O + cdiGMP <-> 5'-Phosphoguanylyl(3'->5')guanosine + H+  (cytosol)
   Genes: pzu:PHZ_c0552 or ecan:CWI88_16815 or esc:Entcl_0775 or scot:HBA18_16695 or gxl:H845_1457 or efe:EFER_1580 or ccr:CC_3396 or enf:AKI40_0896 or cko:CKO_00437 or cfar:CI104_13055 or kna:B0W47_00965

8. 2-Acylglycerol Acylhydrolase (rxn00984_c), EC 3.1.1.23
   2-Glyceride + H2O <-> Carboxylic acid + Glycerol + H+  (cytosol)
   Genes: pcq:PcP3B5_19850

9. Monocarboxylic acid amide amidohydrolase (rxn06522_c), EC 3.5.1.4
   Monocarboxylic acid amide + H2O <-> NH3 + Carboxylic acid  (cytosol)
   Genes: vei:Veis_0353 or ful:C4N20_07140 or lagg:B0E33_10030

10. cardiolipin synthase (periplasmic, n-C18:0) (rxn08231_c)
   2 Phosphatidylglycerol dioctadecanoyl <-> Glycerol + cardiolipin tetraoctadecanoyl  (cytosol)

11. cardiolipin hydrolase (periplasm, n-C18:0) (rxn08224_c)
   cardiolipin tetraoctadecanoyl + H2O <-> 1,2-dioctadecanoyl-sn-glycerol 3-phosphate + Phosphatidylglycerol dioctadecanoyl  (cytosol)

12. Phospholipase A2 (phosphatidate, n-C18:0) (periplasm) (rxn09149_c), EC 3.1.1.4
   H2O + 1,2-dioctadecanoyl-sn-glycerol 3-phosphate <-> 2 H+ + ocdca + 1-octadecanoyl-sn-glycerol 3-phosphate  (cytosol)

13. Lysophospholipase L1 (2-acylglycerophosphotidate, n-C18:0) (periplasm) (rxn08801_c), EC 3.1.1.5
   1-octadecanoyl-sn-glycerol 3-phosphate + H2O <-> H+ + Glycerol-3-phosphate + ocdca  (cytosol)

14. Phosphatidylglycerol synthase (n-C14:0) (rxn09109_c), EC 2.7.8.5
   CDP-1,2-ditetradecanoylglycerol + Glycerol-3-phosphate <-> Phosphatidylglycerophosphate ditetradecanoyl + CMP  (cytosol)

15. Lipid composition (lipid_rxn)
   0.005 Diglucosyl-1,2 dipalmitoylglycerol + 0.005 Phosphatidylglycerophosphate ditetradecanoyl + 0.005 Phosphatidylglycerophosphate dihexadecanoyl + 0.005 Phosphatidylglycerol dioctadecanoyl + 0.005 Diglucosyl-1,2 dimyristoylglycerol + 0.005 Monoglucosyl-1,2 dipalmitoylglycerol + 0.005 Monoglucosyl-1,2 dimyristoylglycerol -> Lipid  (cytosol)

16. glycerol-3-phosphate acyltransferase (C14:0) (rxn08547_c), EC 2.3.1.15
   Glycerol-3-phosphate + Myristoyl-ACP <-> 1-tetradecanoyl-sn-glycerol 3-phosphate + ACP  (cytosol)

17. 1-tetradecanoyl-sn-glycerol 3-phosphate O-acyltransferase (n-C14:0) (rxn08084_c), EC 2.3.1.51
   1-tetradecanoyl-sn-glycerol 3-phosphate + H+ + Myristoyl-ACP <-> 1,2-ditetradecanoyl-sn-glycerol 3-phosphate + ACP  (cytosol)

18. CDP-diacylglycerol synthetase (n-C14:0) (rxn08307_c), EC 2.7.7.41
   1,2-ditetradecanoyl-sn-glycerol 3-phosphate + CTP <-> PPi + H+ + CDP-1,2-ditetradecanoylglycerol  (cytosol)

19. diacylglycerol kinase (n-C14:0) (rxn08295_c), EC 2.7.1.107
   ATP + 1,2-Diacyl-sn-glycerol ditetradecanoyl <-> ADP + 1,2-ditetradecanoyl-sn-glycerol 3-phosphate  (cytosol)

20. Phosphatidylglycerol synthase (n-C16:0) (rxn09111_c), EC 2.7.8.5
   CDP-1,2-dihexadecanoylglycerol + Glycerol-3-phosphate <-> Phosphatidylglycerophosphate dihexadecanoyl + CMP  (cytosol)

21. Lysophospholipase L2 (2-acylglycerophosphotidate, n-C16:0) (rxn08820_c), EC 3.1.1.5
   H2O + 2-hexadecanoyl-sn-glycerol 3-phosphate <-> 2 H+ + Glycerol-3-phosphate + Palmitate  (cytosol)

22. Phospholipase A1 (phosphatidate, n-C16:0) (periplasm) (rxn09126_c), EC 3.1.1.32
   1,2-dihexadecanoyl-sn-glycerol 3-phosphate + H2O <-> 2-hexadecanoyl-sn-glycerol 3-phosphate + H+ + Palmitate  (cytosol)

23. Acylphosphatase (rxn34191_c), EC 3.6.1.7
   1,3-Bisphospho-D-glycerate + H2O -> 3-Phosphoglycerate + Phosphate + H+  (cytosol)
   Genes: rum:CK1_15480 or dpm:FNV33_04770

24. R05659 (rxn15544_c)
   2-Inosose -> D-2,3-Diketo 4-deoxy-epi-inositol + H2O  (cytosol)
   Genes: rub:GBA63_18110 or byl:A4V09_01420 or add:HUW48_22575 or bpro:PMF13cell1_05431 or shv:AAT16_11390 or arth:C3B78_05125 or bpro:PMF13cell1_05547 or bacq:DOE78_19805

25. NADH:(quinone-acceptor) oxidoreductase (rxn06429_c), EC 1.6.5.2
   Vitamin K + NADH + H+ <-> Reduced Vitamin K + NAD  (cytosol)
   Genes: cew:EKH84_06220 or dwd:DSCW_49790 or dat:HRM2_16600 or dej:AWY79_01460

26. Cyanoglycoside glucohydrolase (rxn32425_c), EC 3.2.1.21
   Cyanoglycoside + H2O <-> Cyanohydrin + D-Glucose  (cytosol)
   Genes: pmq:PM3016_1357 or rob:CK5_07370 or csr:Cspa_c47760 or roc:HF520_04315 or bpro:PMF13cell1_01365 or byl:A4V09_22630 or byl:A4V09_02100 or dth:DICTH_1614 or cpy:Cphy_3329 or now:GBF35_11770 or rix:RO1_07100 or taz:TREAZ_2128 or mfol:DXT68_14260 or tco:Theco_1034 or anr:Ana3638_11005 or anr:Ana3638_22670 or tmt:Tmath_0390 or dpr:Despr_2682 or lpk:LACPI_0678 or paee:R70331_11695 or pfla:Pflav_048140 or cbei:LF65_01627 or noa:BKM31_32915 or cbei:LF65_04257

27. B-Galactosidase (rxn29965_c), EC 3.2.1.108, 3.2.1.23
   Galactose + D-Glucose -> LACT + H2O  (cytosol)
   Genes: nao:Y958_30200 or pms:KNP414_06207 or anr:Ana3638_10325 or alus:STSP2_02529 or ccel:CCDG5_0059 or anr:Ana3638_07945 or rim:ROI_09940 or psn:Pedsa_3402 or pmq:PM3016_3603 or pgo:FSB84_20940 or cchv:BTM20_08300 or run:DR864_23245 or alus:STSP2_01427 or pbu:L21SP3_02172 or mro:MROS_0969 or lrs:PX52LOC_03356 or tth:TT_P0220 or pmw:B2K_29645 or tsc:TSC_c19250 or pms:KNP414_03153 or pri:PRIO_5423 or pgm:PGRAT_12305

28. Glucose 6-Phosphate Dehydrogenase (G6P-A) (rxn35355_c), EC 1.1.1.49
   NADP + 6-O-phosphonato-alpha-D-glucopyranose <-> NADPH + H+ + 6-phospho-D-glucono-1-5-lactone  (cytosol)
   Genes: bpro:PMF13cell1_05487

29. 3'(2'),5'-BISPHOSPHATE-NUCLEOTIDASE-RXN (rxn32810_c), EC 3.1.3.7
   Adenosine 3-5-bisphosphate + H2O -> Phosphate + AMP  (cytosol)
   Genes: pdf:CD630DERM_13110 or deu:DBW_1276 or bcir:C2I06_21415 or bhu:bhn_I1616 or str:Sterm_0571 or csep:CP523_12915 or acou:A5CBH24_14100 or bhu:bhn_I0876 or dat:HRM2_10850 or salf:SMD44_05723 or cchv:BTM20_09890

30. (FeFe)-hydrogenase (rxn35454_c), EC 1.12.7.2, 1.12.99.-
   2 Reducedferredoxin + 2 H+ <-> 2 Oxidizedferredoxin + H2  (cytosol)
   Genes: cbut:ATN24_01590 or vai:BU251_04515 or eel:EUBELI_01405 or nth:Nther_0884 or dalk:DSCA_39340 or acf:AciM339_1163 or dat:HRM2_26580

31. rxn41598_c, EC 1.18.6.2
   12 Reduced-ferredoxins + 40 H2O + 40 ATP + N2 <-> 12 Oxidized-ferredoxins + 40 ADP + 40 Phosphate + 2 NH3 + 26 H+ + 3 H2  (cytosol)

32. N-Acetylmuramoyl-Ala amidohydrolase (rxn02875_c), EC 3.5.1.28
   N-Acetylmuramoyl-Ala + H2O <-> N-Acetyl-D-muramoate + L-Alanine  (cytosol)
   Genes: gfe:Gferi_09825 or bhu:bhn_I1365 or mpro:BJP34_10035 or dor:Desor_1520 or sbx:CA265_17880 or rgn:RGna_14430 or hli:HLI_21600 or bcy:Bcer98_1721 or bacq:DOE78_17775 or rum:CK1_30830 or lacy:A4V08_19760 or ble:BleG1_3367 or lagl:BEN83_03485 or cace:CACET_c38150 or bmyo:BG05_815 or rto:RTO_14260 or soi:I872_06310 or scp:HMPREF0833_11374 or blau:DQQ01_01070 or cth:Cthe_0605 or roc:HF520_02550 or apak:AP3564_11410 or cbol:CGC65_22710 or bhan:CGC63_14780 or rst:ATY39_07855 or era:ERE_06530

33. Udp Glucose Nad 6 Oxidoreductase (rxn31394_c)
   UDP-glucose + H2O + NAD -> UDPglucuronate + NADH + 4 H+  (cytosol)
   Genes: blab:EYS05_00955 or lrm:LRC_01090 or ccl:Clocl_2817 or cct:CC1_04400 or sst:SSUST3_0748 or eha:Ethha_0653

34. Alpha-D-Glucuronate:N-Acetyl-Beta-D-Galactosaminyl-(1->4)-Beta-D-Glucuronosyl-Proteoglycan 3-Beta-Glucuronosyltransferase (rxn07241_c), EC 2.4.1.226
   N-Acetyl-beta-D-galactosaminyl-(1->4)-beta-D- glucuronosylproteoglycan + UDPglucuronate <-> beta-D-Glucuronosyl-(1->3)-N-acetyl-beta-D-galactosaminyl-(1->4)- beta-D-glucuronosylproteoglycan + UDP  (cytosol)
   Genes: this:HZT40_01820

35. Os03g0599800 protein (rxn21936_c), EC 5.4.99.30
   UDP-L-arabinofuranose <-> UDP-L-arabinose  (cytosol)
   Genes: amyt:AMYT_2612 or blab:EYS05_02365 or awo:Awo_c12210 or coo:CCU_21640 or stw:Y1U_C0822

36. CTP:tRNA cytidylyltransferase (rxn16221_c), EC 2.7.7.72
   CTP + tRNA with a 3' cytidine <-> tRNA with a 3' CC + PPi + H+  (cytosol)
   Genes: jpo:G7058_11125 or dae:Dtox_0608 or bpro:PMF13cell1_02480

37. ATP:tRNA adenylyltransferase (rxn16223_c), EC 2.7.7.72
   tRNA with a 3' CC + ATP <-> tRNA with a 3' CCA end + PPi + H+  (cytosol)
   Genes: jpo:G7058_11125 or dae:Dtox_0608 or bpro:PMF13cell1_02480

38. ATP:N-acetyl-D-glucosamine 1-phosphotransferase (rxn15882_c), EC 2.7.1.162
   ATP + N-Acetyl-beta-D-glucosamine <-> 2-acetamido-2-deoxy-1-O-phosphonato-alpha-D-glucopyranose + ADP + H+  (cytosol)
   Genes: atu:Atu0026 or mro:MROS_1678

39. ATP:N-acetyl-D-hexosamine 1-phosphotransferase (rxn15880_c), EC 2.7.1.162
   N-Acetyl-D-hexosamine + ATP <-> 2-acetamido-2-deoxy-1-O-phosphonato-alpha-D-glucopyranose + ADP + H+  (cytosol)
   Genes: bln:Blon_2173

40. N,N'-diacetylchitobiose:phosphate N-acetyl-D-glucosaminyltransferase (rxn16785_c), EC 2.4.1.280
   N-Acetyl-beta-D-glucosamine + 2-acetamido-2-deoxy-1-O-phosphonato-alpha-D-glucopyranose -> Phosphate + Chitobiose  (cytosol)
   Genes: rho:RHOM_11550

41. Melibiose Galactohydrolase (Glc-A) (rxn34775_c)
   H2O + Melibiose <-> Galactose + ALPHA-D-GLUCOSE  (cytosol)
   Genes: beo:BEH_17345 or tpe:Tpen_1511 or blau:DQQ01_01735 or bpro:PMF13cell1_00623 or ppsc:EHS13_21410 or hvo:HVO_B0343 or anr:Ana3638_24540 or mas:Mahau_1075 or anr:Ana3638_05765 or fpla:A4U99_12090 or cbol:CGC65_19745 or anr:Ana3638_22800 or pswu:SY83_12130 or byl:A4V09_07585 or anr:Ana3638_17035 or pbk:Back11_02100

42. Udp-Glucose:1,2-Diacyl-3-O-(Alpha-D-Glucopyranosyl)-Sn-Glycerol (1->2) Glucosyltransferase (rxn06869_c), EC 2.4.1.208
   1,2-Diacyl-3-O-(alpha-D-glucopyranosyl)-sn-glycerol + UDP-glucose <-> Glcalpha1->2Glcalpha1->3acyl2Gro + UDP  (cytosol)
   Genes: lbw:C3V36_09145 or saca:FFV09_09745

43. (S)-2-Acetolactate pyruvate-lyase (carboxylating) (rxn34626_c), EC 2.2.1.6
   2-Hydroxyethyl-ThPP + Pyruvate <-> (2S)-2-hydroxy-2-methyl-3-oxobutanoate + TPP  (cytosol)
   Genes: bhu:bhn_I1564 or bpb:bpr_I1658 or bhu:bhn_I1563 or bpb:bpr_I1339 or ruk:A4V00_18180 or ruk:A4V00_18185

44. (S)-2-Aceto-2-hydroxybutanoate pyruvate-lyase (carboxylating) (rxn31792_c), EC 2.2.1.6
   2-Oxobutyrate + 2-Hydroxyethyl-ThPP <-> 2-Aceto-2-hydroxybutanoate + TPP  (cytosol)
   Genes: bhu:bhn_I1564 or bpb:bpr_I1658 or bhu:bhn_I1563 or bpb:bpr_I1339 or ruk:A4V00_18180 or ruk:A4V00_18185

45. 2-Acetolactate pyruvate-lyase (carboxylating) (rxn33391_c), EC 2.2.1.6
   Pyruvate + 2-Hydroxyethyl-ThPP <-> TPP + ALCTT  (cytosol)
   Genes: bhu:bhn_I1564 or bpb:bpr_I1658 or bhu:bhn_I1563 or bpb:bpr_I1339 or ruk:A4V00_18180 or ruk:A4V00_18185

46. 2-Propyn-1-al:NAD+ oxidoreductase (rxn32956_c), EC 1.2.1.3
   2-Propyn-1-al + H2O + NAD <-> Propynoate + NADH + 2 H+  (cytosol)
   Genes: blau:DQQ01_10875

47. [enzyme]-S-sulfanylcysteine:tRNA-uridine sulfurtransferase(ATP-hydrolysing) (rxn14132_c), EC 2.8.1.4
   tRNA uridine + C15812 + ATP <-> tRNA containing s2U + C15811 + PPi + AMP  (cytosol)
   Genes: rxy:Rxyl_1354 or rim:ROI_10170

48. 2-dehydro-L-idonate:NADP+ 5-oxidoreductase (rxn15833_c), EC 1.1.1.274
   2-Dehydro-D-galactonate + NADP <-> 2,5-diketo-D-gluconate + NADPH + H+  (cytosol)
   Genes: aja:AJAP_29765 or strp:F750_6640

49. rxn03282 (rxn03282_c), EC 1.1.1.1
   5beta-Cholestane-3alpha,7alpha,26-triol + NAD <-> NADH + H+ + 3alpha,7alpha-Dihydroxy-5beta-cholestan-26-al  (cytosol)
   Genes: rrs:RoseRS_3921 or fsu:Fisuc_1458 or bfr:BF1290 or toc:Toce_0214 or rle:pRL100135

50. 3alpha,7alpha-Dihydroxy-5beta-cholestan-26-al:NAD+ oxidoreductase (rxn33557_c), EC 1.2.1.3
   3alpha,7alpha-Dihydroxy-5beta-cholestan-26-al + H2O + NAD <-> 3alpha,7alpha-Dihydroxy-5beta-cholestanate + NADH + 2 H+  (cytosol)
   Genes: blau:DQQ01_10875

51. 6-Phospho-Beta-D-Glucosyl-(1->4)-D-Glucose 6-Phosphoglucohydrolase (rxn15078_c), EC 3.2.1.86
   cellobiose 6-phoshate + H2O <-> beta-D-Glucose + beta-D-Glucose 6-phosphate  (cytosol)
   Genes: tsg:HLK68_07860

52. Methanol Hydrogen Peroxide Oxidoreductase (rxn31397_c), EC 1.11.1.21, 1.11.1.6, 1.11.1.7
   Methanol + H2O2 -> 2 H2O + Formaldehyde  (cytosol)
   Genes: bpro:PMF13cell1_04849 or rsa:RSal33209_0845

53. UDP-N-acetyl-D-glucosamine:protein-O-beta-N-acetyl-D-glucosaminyl transferase (rxn16520_c), EC 2.4.1.255
   [Protein]-L-serine + UDP-N-acetylglucosamine <-> [Protein]-3-O-(N-acetyl-D-glucosaminyl)-L-serine + UDP  (cytosol)
   Genes: dfs:HGD76_03640

54. rxn02425 (rxn02425_c)
   H2O + L-methylmalonyl-CoA -> CoA + H+ + Methylmalonate  (cytosol)
   Genes: spot:G6548_17045

55. Udp-N-Acetyl-D-Galactosamine:D-Glucuronyl-N-Acetyl-1,3-Beta-D-Galactosaminylproteoglycan Beta-1,4-N-Acetylgalactosaminyltransferase (rxn06741_c), EC 2.4.1.175
   D-Glucuronyl-N-acetyl-1,3-beta-D-galactosaminylproteoglycan + UDP-N-acetyl-D-galactosamine <-> N-Acetyl-beta-D-galactosaminyl-1,4-beta-D-glucuronyl-N-acetyl-1,3- beta-D-galactosaminylproteoglycan + UDP  (cytosol)
   Genes: this:HZT40_01820

56. Se-Adenosylselenohomocysteine hydrolase (rxn03378_c), EC 3.3.1.1
   Se-Adenosylselenohomocysteine + H2O <-> Selenohomocysteine + Adenosine  (cytosol)
   Genes: shi:Shel_17500

57. L-Serine hydro-lyase (adding homocysteine) (rxn03380_c), EC 4.2.1.22
   L-Serine + Selenohomocysteine <-> H2O + Selenocystathionine  (cytosol)
   Genes: pcay:FRD00_20940

58. Purine-Nucleoside:Phosphate Ribosyltransferase (rxn01684_c), EC 2.4.2.1
   Purine + Ribose 1-phosphate -> Nebularine + Phosphate  (cytosol)
   Genes: bhu:bhn_I1293 or apv:Apar_0977

59. acetyl-CoA:phosphinothricin N-acetyltransferase (rxn15875_c), EC 2.3.1.183
   L-2-Amino-4-(hydroxymethylphosphinyl)butanoate + Acetyl-CoA <-> N-Acetylphinothricin + CoA + H+  (cytosol)
   Genes: sct:SCAT_p1305

60. UDP-glucose:ditrans,octacis-undecaprenyl-phosphate glucose phosphotransferase (rxn16485_c), EC 2.7.8.31
   (2Z,6Z,10Z,14Z,18Z,22Z,26Z,30Z,34E,38E)-3,7,11,15,19,23,27,31,35,39,43-undecamethyltetratetraconta-2,6,10,14,18,22,26,30,34,38,42-undecaen-1-yl phosphate + UDP-glucose <-> alpha-D-Glucopyranosyl-diphospho-ditrans,octacis-undecaprenol + UMP  (cytosol)
   Genes: pbor:BSF38_00473 or psu:Psesu_2996 or blag:BLTE_15470 or hni:W911_04430

61. Fructokinase (rxn33497_c), EC 2.7.1.1, 2.7.1.4
   ATP + D-Fructose <-> ADP + H+ + D-fructose-6-phosphate  (cytosol)
   Genes: rob:CK5_23610

62. Aconitate Hydratase, Glyoxysome (rxn35518_c), EC 4.2.1.3
   Citrate <-> Isocitrate  (cytosol)
   Genes: ere:EUBREC_0024

63. tRNA-guanine:queuine tRNA-ribosyltransferase (rxn06485_c), EC 2.4.2.29
   Base Q + tRNA guanine <-> tRNA queuine + Guanine  (cytosol)
   Genes: psf:PSE_3210 or rho:RHOM_06200

64. dTDPglucose 4-epimerase (rxn32605_c), EC 5.1.3.2
   dTDPglucose <-> dTDP-galactose  (cytosol)
   Genes: faq:G5B39_17315 or blab:EYS05_02430

65. Glycodeoxycholate amidohydrolase (rxn03094_c), EC 3.5.1.24
   Glycodeoxycholate + H2O <-> Deoxycholate + Glycine  (cytosol)
   Genes: sro:Sros_5941 or cbb:CLD_2374

66. Glycine/Sarcosine/Dimethylglycine N-Methyltransferase (rxn23650_c), EC 2.1.1.162
   3 S-Adenosyl-L-methionine + Glycine <-> 3 S-Adenosyl-homocysteine + 3 H+ + BET  (cytosol)

67. precorrin-6Y C5,15-methyltransferase (decarboxylating) (rxn04051_c), EC 2.1.1.132
   Cobalt-precorrin 6B + 2 S-Adenosyl-L-methionine <-> Cobalt-precorrin 8 + CO2 + 2 S-Adenosyl-homocysteine + H+  (cytosol)
   Genes: mbn:Mboo_1230 or lin:lin1159

68. Taurodeoxycholate amidohydrolase (rxn03095_c), EC 3.5.1.24
   Taurodeoxycholate + H2O <-> Taurine + Deoxycholate  (cytosol)
   Genes: sro:Sros_5941 or cbb:CLD_2374

69. glutathione-disulfide reductase (rxn34789_c), EC 1.8.1.7
   NADH + H+ + Oxidized glutathione <-> NAD + 2 GSH  (cytosol)
   Genes: llm:llmg_2331

70. Alpha-Amylase, Amy3, Putative / 1,4-Alpha-D-Glucan Glucanohydrolase, Putative (rxn31228_c), EC 3.2.1.1
   Starch <-> Dextrin  (cytosol)
   Genes: cle:Clole_1150 or badl:BADO_1639

71. GDP-mannose:D-Glc-beta-(1->4)-Glc-alpha-1-diphospho-ditrans,octacis-undecaprenol 3-alpha-mannosyltransferase (rxn16581_c), EC 2.4.1.252
   D-Glc-beta-(1->4)-Glc-alpha-1-diphospho-ditrans,octacis-undecaprenol + GDP-mannose <-> D-Man-alpha-(1->3)-D-Glc-beta-(1->4)-D-Glc-alpha-1-diphospho-ditrans,octacis-undecaprenol + GDP  (cytosol)
   Genes: sjp:SJA_C2-01960 or mpar:F7D14_17230

72. Histidinol dehydrogenase (rxn28381_c), EC 1.1.1.23
   H2O + 2 NAD + L-Histidinol <-> 2 NADH + 3 H+ + L-Histidine  (cytosol)
   Genes: bcv:Bcav_2396 or bhu:bhn_I1356

73. Acetaldehyde oxime hydro-lyase (rxn02030_c), EC 4.99.1.5
   Aldoxime <-> H2O + R-CN  (cytosol)
   Genes: noh:G5V57_16060

74. Atp:L-Selenomethione S-Adenosyltransferase (rxn03264_c), EC 2.5.1.6
   H2O + ATP + Selenomethionine <-> Se-Adenosylselenomethionine + Phosphate + PPi + H+  (cytosol)
   Genes: bprs:CK3_12070

75. Dihydrolipoamide Dehydrogenase (rxn38078_c), EC 1.8.1.4
   Dihydrolipoamide + NAD <-> Lipoamide + NADH + H+  (cytosol)
   Genes: cbol:CGC65_29370

76. 3-Methyl-2-Oxobutanoate:Lipoamide Oxidoreductase(Decarboxylating And Acceptor-2-Methylpropanoylating) (rxn30541_c), EC 1.2.4.4
   H+ + 3-Methyl-2-oxobutanoate + Lipoamide -> S-(2-Methylpropionyl)-dihydrolipoamide + CO2  (cytosol)
   Genes: phm:PSMK_10410

77. 2-oxoisovalerate dehydrogenase, putative / 3-methyl-2-oxobutanoate dehydrogenase, putative / branched-chain alpha-keto acid dehydrogenase E1 alpha subunit, putative (rxn31250_c), EC 1.2.4.4
   2-Oxo-3-methylvalerate + H+ + Lipoamide <-> S-(2-Methylbutanoyl)-dihydrolipoamide + CO2  (cytosol)
   Genes: phm:PSMK_10410

78. D-glucitol:NADP+ oxidoreductase (rxn05085_c), EC 1.1.1.289
   NADP + Sorbitol <-> L-Sorbose + NADPH + H+  (cytosol)
   Genes: capr:EQM14_03885

79. 4-(phosphonooxy)threonine:NAD oxidoreductase (rxn11663_c), EC 1.1.1.262
   NAD + 4-(Phosphonooxy)-threonine -> NADH + CO2 + 3-Amino-2-oxopropyl phosphate  (cytosol)
   Genes: rhk:Kim5_PC00514

80. Geranylgeranyl Reductase (rxn31424_c)
   NADPH + 5 H+ + Geranylgeranyl diphosphate <-> NADP + Phytyl diphosphate  (cytosol)
   Genes: aol:S58_59050

81. Dinucleotide nucleotidohydrolase (rxn05763_c), EC 3.6.1.9
   Dinucleotide + H2O <-> 2 Mononucleotide + 2 H+  (cytosol)
   Genes: nah:F5544_28270

82. GDP-mannose:GlcA-beta-(1->2)-D-Man-alpha-(1->3)-D-Glc-beta-(1->4)-D-Glc-alpha-1-diphospho-ditrans,octacis-undecaprenol 4-beta-mannosyltransferase (rxn16582_c), EC 2.4.1.251
   D-GlcA-beta-(1->2)-D-Man-alpha-(1->3)-D-Glc-beta-(1->4)-D-Glc-alpha-1-diphospho-ditrans,octacis-undecaprenol + GDP-mannose <-> D-Man-beta-(1,4)- GlcA-beta-(1,2)-D-Man-alpha-(1,3)-D-Glc-beta-(1,4)-Glc-alpha-1-diphosphoundecaprenol + GDP  (cytosol)
   Genes: mik:FOE78_04005

83. 2-Methyl-3-oxopropanoate:NAD+ oxidoreductase (CoA-propanoylating) (rxn00671_c), EC 1.2.1.27
   3-Oxo-2-methylpropanoate + NAD + CoA <-> NADH + CO2 + Propionyl-CoA  (cytosol)
   Genes: csh:Closa_3966

84. myristoyl-UDP-glucosyltransferase (monoglucosyl) (rxn10281_c)
   1,2-Diacyl-sn-glycerol ditetradecanoyl + UDP-glucose <-> Monoglucosyl-1,2 dimyristoylglycerol + UDP  (cytosol)

85. myristoyl-UDP-glucosyltransferase (diglucosyl) (rxn10272_c)
   UDP-glucose + Monoglucosyl-1,2 dimyristoylglycerol <-> Diglucosyl-1,2 dimyristoylglycerol + UDP  (cytosol)

86. Choline:oxygen 1-oxidoreductase (rxn00032_c), EC 1.1.3.17
   2 Choline + O2 -> 2 Betaine aldehyde + 2 H2O  (cytosol)

87. B-Ketoacyl Synthetase (Octadecanoate) (rxn10029_c)
   16 NADPH + Acetyl-CoA + 23 H+ + 8 Malonyl-CoA -> 7 H2O + 16 NADP + 9 CoA + 8 CO2 + ocdca  (cytosol)

88. Sodium Pump (rxn18910_c), EC 3.6.3.9, 7.2.2.l
   2 K+ [extracellular] + 3 Na+ [extracellular] + H2O [extracellular] + ATP [cytosol] <-> 2 K+ [cytosol] + 3 Na+ [cytosol] + ADP [cytosol] + Phosphate [cytosol] + H+ [cytosol]

89. palmitoyl-UDP-glucosyltransferase (monoglucosyl) (rxn10280_c)
   1,2-Diacyl-sn-glycerol dihexadecanoyl + UDP-glucose <-> Monoglucosyl-1,2 dipalmitoylglycerol + UDP  (cytosol)

90. palmitoyl-UDP-glucosyltransferase (diglucosyl) (rxn10271_c)
   UDP-glucose + Monoglucosyl-1,2 dipalmitoylglycerol <-> UDP + Diglucosyl-1,2 dipalmitoylglycerol  (cytosol)

91. DNA replication (dna_rxn)
   dATP + 0.5 dCTP + TTP + 0.5 dGTP + 4 ATP + H2O -> DNA replication + 4 ADP + 4 Phosphate + PPi  (cytosol)

92. diacylglycerol kinase (n-C16:0) (rxn34879_c), EC 2.7.1.107
   ATP + 1,2-Diacyl-sn-glycerol dihexadecanoyl <-> ADP + 1,2-dihexadecanoyl-sn-glycerol 3-phosphate  (cytosol)

93. CDP-Diacylglycerol pyrophostatase (n-C16:0) (rxn08202_c), EC 3.6.1.26
   CDP-1,2-dihexadecanoylglycerol + H2O <-> CMP + H+ + 1,2-dihexadecanoyl-sn-glycerol 3-phosphate  (cytosol)

94. RNA transcription (rna_rxn)
   0.5 CTP + 0.5 UTP + 2 ATP + 0.5 GTP + H2O -> RNA transcription + 2 ADP + 2 Phosphate + PPi  (cytosol)

95. RXN-10033 (rxn20819_c)
   NH3 + H+ + 5-Dehydroquinate -> 4 H2O + ABEE  (cytosol)

96. Cofactor Pool (cofactor_rxn)
   0.005 Mn2+ + 0.005 Ca2+ + 0.005 BIOT + 0.005 PAN + 0.005 Pyridoxol + 0.005 Folate + 0.005 Nicotinamide + 0.005 ABEE + 0.005 Riboflavin + 0.005 Thiamin + 0.005 Co2+ + 0.005 Mg + 0.005 Na+ + 0.005 Fe2+ + 0.005 K+ + 0.005 Cl- + 0.005 Acetyl-CoA + 0.0005 CoA + 0.0005 FAD + 0.005 NAD + 0.005 NADH + 0.005 NADP + 0.005 NADPH + 0.005 ATP + 0.005 ADP + 0.5 Phosphate + 0.005 PPi + 0.005 GTP + 0.005 GDP -> Cofactor Pool  (cytosol)

97. B-Ketoacyl Synthetase (Palmitate, N-C16:0) (rxn05291_c)
   14 NADPH + Acetyl-CoA + 20 H+ + 7 Malonyl-CoA -> 6 H2O + 14 NADP + 8 CoA + 7 CO2 + Palmitate  (cytosol)

98. AMP,sulfite:(acceptor) oxidoreductase (rxn13994_c), EC 1.8.99.2
   2 Cytochrome c3+ + AMP + Selenite <-> 2 Cytochrome c2+ + Adenylylselenate  (cytosol)
   Genes: dma:DMR_29670 or ddl:Desdi_1497

99. Ferrocytochrome C Oxygen Oxidoreductase (rxn31385_c)
   3 O2 + 12 H+ + 4 Cytochrome c2+ <-> 6 H2O + 4 Cytochrome c3+  (cytosol)

100. ATP:adenylylsulfate 3'-phosphotransferase (rxn03372_c), EC 2.7.1.25
   ATP + Adenylylselenate <-> 3'-Phosphoadenylylselenate + ADP + H+  (cytosol)
   Genes: xau:Xaut_1400 or star:G3545_22785 or rpe:RPE_1761

Genes: pfla:Pflav_073950, gfe:Gferi_06120, taz:TREAZ_3199, cso:CLS_27330, rho:RHOM_09130, aeq:AEQU_1955, tbe:Trebr_0504, fgg:FSB75_09435, slr:L21SP2_3225, sbx:CA265_01480, mgm:Mmc1_2943, stha:NCTC11429_05170, pek:FFJ24_001360, dal:Dalk_2974, nam:NAMH_1049, asoc:CB4_03438, rsb:RS694_11490, rpr:RP237, kal:KALB_2852, awo:Awo_c19010, gpi:GPICK_07395, acp:A2cp1_1566, hebr:AEBR_0662, caby:Cabys_1654, mym:A176_003197, lsd:EMK97_18055, mzi:HWN40_09105, scl:sce1764, paco:AACT_2886, emt:CPZ25_011810, agi:FSB73_00360, ctyk:CTK_C08300, afl:Aflv_1936, cpaf:C6V80_04745, ase:ACPL_7812, ctc:CTC_01983, fsi:Flexsi_2012, nsa:Nitsa_1620, orm:HTY61_01715, alp:LPB137_03155, phy:AJ81_09545, samy:DB32_003737, hyo:NNO_1164, hni:W911_10195, sua:Saut_0637, bpro:PMF13cell1_03720, dap:Dacet_1843, gtl:EP073_00665, dau:Daud_0377, amr:AM1_C0365, orm:HTY61_05640, nap:C3L23_00405, gpa:GPA_18190, ful:C4N20_05215, pdc:CDIF630_00650, wri:WRi_002100, daf:Desaf_1648, ark:D6B99_10460, pcm:AY601_2202, drm:Dred_0651, ddr:Deide_2p00540, sphy:CHN51_07405, nap:C3L23_05350, nim:W01_15340, chit:FW415_19480, wsu:WS0414, psuu:Psuf_074940, gba:J421_2715, gtl:EP073_05690, vvy:VV0772, wsu:WS0344, can:Cyan10605_3168, vin:AKJ08_0750, meso:BSQ44_12385, erb:A4V01_10965, kur:ASO14_2965, ark:D6B99_09295, pep:AQ505_20000, drm:Dred_1554, rgi:RGI145_07785, awa:AA650_14330, acp:A2cp1_3625, mzi:HWN40_06070, tjr:TherJR_1765, kst:KSMBR1_1896, har:HEAR0779, pcq:PcP3B5_19850, mfz:AOB57_012510, rum:CK1_15480, dpm:FNV33_04770, rub:GBA63_18110, byl:A4V09_01420, add:HUW48_22575, bpro:PMF13cell1_05431, shv:AAT16_11390, arth:C3B78_05125, bpro:PMF13cell1_05547, bacq:DOE78_19805, cew:EKH84_06220, dwd:DSCW_49790, dat:HRM2_16600, dej:AWY79_01460, dma:DMR_29670, ddl:Desdi_1497, nao:Y958_30200, pms:KNP414_06207, anr:Ana3638_10325, alus:STSP2_02529, ccel:CCDG5_0059, anr:Ana3638_07945, rim:ROI_09940, psn:Pedsa_3402, pmq:PM3016_3603, pgo:FSB84_20940, cchv:BTM20_08300, run:DR864_23245, alus:STSP2_01427, pbu:L21SP3_02172, mro:MROS_0969, lrs:PX52LOC_03356, tth:TT_P0220, pmw:B2K_29645, tsc:TSC_c19250, pms:KNP414_03153, pri:PRIO_5423, pgm:PGRAT_12305, pmq:PM3016_1357, rob:CK5_07370, csr:Cspa_c47760, roc:HF520_04315, bpro:PMF13cell1_01365, byl:A4V09_22630, byl:A4V09_02100, dth:DICTH_1614, cpy:Cphy_3329, now:GBF35_11770, rix:RO1_07100, taz:TREAZ_2128, mfol:DXT68_14260, tco:Theco_1034, anr:Ana3638_11005, anr:Ana3638_22670, tmt:Tmath_0390, dpr:Despr_2682, lpk:LACPI_0678, paee:R70331_11695, pfla:Pflav_048140, cbei:LF65_01627, noa:BKM31_32915, cbei:LF65_04257, bpro:PMF13cell1_05487, pdf:CD630DERM_13110, deu:DBW_1276, bcir:C2I06_21415, bhu:bhn_I1616, str:Sterm_0571, csep:CP523_12915, acou:A5CBH24_14100, bhu:bhn_I0876, dat:HRM2_10850, salf:SMD44_05723, cchv:BTM20_09890, cbut:ATN24_01590, vai:BU251_04515, eel:EUBELI_01405, nth:Nther_0884, dalk:DSCA_39340, acf:AciM339_1163, dat:HRM2_26580, gfe:Gferi_09825, bhu:bhn_I1365, mpro:BJP34_10035, dor:Desor_1520, sbx:CA265_17880, rgn:RGna_14430, hli:HLI_21600, bcy:Bcer98_1721, bacq:DOE78_17775, rum:CK1_30830, lacy:A4V08_19760, ble:BleG1_3367, lagl:BEN83_03485, cace:CACET_c38150, bmyo:BG05_815, rto:RTO_14260, soi:I872_06310, scp:HMPREF0833_11374, blau:DQQ01_01070, cth:Cthe_0605, roc:HF520_02550, apak:AP3564_11410, cbol:CGC65_22710, bhan:CGC63_14780, rst:ATY39_07855, era:ERE_06530, pzu:PHZ_c0552, ecan:CWI88_16815, esc:Entcl_0775, scot:HBA18_16695, gxl:H845_1457, efe:EFER_1580, ccr:CC_3396, enf:AKI40_0896, cko:CKO_00437, cfar:CI104_13055, kna:B0W47_00965, blab:EYS05_00955, lrm:LRC_01090, ccl:Clocl_2817, cct:CC1_04400, sst:SSUST3_0748, eha:Ethha_0653, amyt:AMYT_2612, blab:EYS05_02365, awo:Awo_c12210, coo:CCU_21640, stw:Y1U_C0822, jpo:G7058_11125, dae:Dtox_0608, bpro:PMF13cell1_02480, atu:Atu0026, mro:MROS_1678, beo:BEH_17345, tpe:Tpen_1511, blau:DQQ01_01735, bpro:PMF13cell1_00623, ppsc:EHS13_21410, hvo:HVO_B0343, anr:Ana3638_24540, mas:Mahau_1075, anr:Ana3638_05765, fpla:A4U99_12090, cbol:CGC65_19745, anr:Ana3638_22800, pswu:SY83_12130, byl:A4V09_07585, anr:Ana3638_17035, pbk:Back11_02100, lbw:C3V36_09145, saca:FFV09_09745, vei:Veis_0353, ful:C4N20_07140, lagg:B0E33_10030, bhu:bhn_I1564, bpb:bpr_I1658, bhu:bhn_I1563, bpb:bpr_I1339, ruk:A4V00_18180, ruk:A4V00_18185, blau:DQQ01_10875, rxy:Rxyl_1354, rim:ROI_10170, aja:AJAP_29765, strp:F750_6640, rrs:RoseRS_3921, fsu:Fisuc_1458, bfr:BF1290, toc:Toce_0214, rle:pRL100135, tsg:HLK68_07860, bpro:PMF13cell1_04849, rsa:RSal33209_0845, dfs:HGD76_03640, spot:G6548_17045, this:HZT40_01820, shi:Shel_17500, bhu:bhn_I1293, apv:Apar_0977, sct:SCAT_p1305, xau:Xaut_1400, star:G3545_22785, rpe:RPE_1761, pbor:BSF38_00473, psu:Psesu_2996, blag:BLTE_15470, hni:W911_04430, rob:CK5_23610, ere:EUBREC_0024, psf:PSE_3210, rho:RHOM_06200, faq:G5B39_17315, blab:EYS05_02430, sro:Sros_5941, cbb:CLD_2374, llm:llmg_2331, cle:Clole_1150, badl:BADO_1639, pcay:FRD00_20940, sjp:SJA_C2-01960, mpar:F7D14_17230, bcv:Bcav_2396, bhu:bhn_I1356, mbn:Mboo_1230, lin:lin1159, noh:G5V57_16060, bprs:CK3_12070, cbol:CGC65_29370, capr:EQM14_03885, rhk:Kim5_PC00514, aol:S58_59050, bln:Blon_2173, rho:RHOM_11550, nah:F5544_28270, mik:FOE78_04005, csh:Closa_3966, phm:PSMK_10410